Alanine, aspartate and glutamate metabolism in Faecalibacterium prausnitzii 7 (metagenomic species pangenome msp_0265)
Subsystem of Gut microbiome atlas model msp_0265, a genome-scale metabolic model of Faecalibacterium prausnitzii 7 (metagenomic species pangenome msp_0265). It holds 13 reactions.
The model file names no subsystems; reactions are grouped by the subsystem or pathway that their identifiers have in BiGG, VMH, KEGG or MetaCyc, so a group may be only a fragment of its pathway.

- NADPH + NH3 + 2-Oxoglutarate + H+ => H2O + NADP + L-Glutamate in the cytosol. L-Glutamate:NADP+ oxidoreductase (deaminating) (EC 1.4.1.3, 1.4.1.4), no gene assigned.
- ATP + NH3 + L-Glutamate => ADP + Phosphate + L-Glutamine + H+ in the cytosol. L-Glutamate:ammonia ligase (ADP-forming) (EC 6.3.1.2), no gene assigned.
- NADH + 2-Oxoglutarate + L-Glutamine + H+ => NAD + 2 L-Glutamate in the cytosol. L-glutamate:NAD+ oxidoreductase (transaminating) (EC 1.4.1.14), no gene assigned.
- 2-Oxoglutarate + L-Aspartate <=> L-Glutamate + Oxaloacetate in the cytosol. L-Aspartate:2-oxoglutarate aminotransferase (EC 2.6.1.1), no gene assigned.
- 2-Oxoglutarate + GABA <=> L-Glutamate + 4-Oxobutanoate in the cytosol. 4-Aminobutanoate:2-oxoglutarate aminotransferase (EC 2.6.1.19), no gene assigned.
- NADPH + 2-Oxoglutarate + L-Glutamine + H+ => NADP + 2 L-Glutamate in the cytosol. L-Glutamate:NADP+ oxidoreductase (transaminating) (EC 1.4.1.13), no gene assigned.
- H2O + L-Glutamine => NH3 + L-Glutamate in the cytosol. L-Glutamine amidohydrolase (EC 3.5.1.2, 3.5.1.38, 6.3.5.5), no gene assigned.
- H2O + ATP + L-Aspartate + L-Glutamine => PPi + AMP + L-Glutamate + L-Asparagine in the cytosol. L-aspartate:L-glutamine amido-ligase (AMP-forming) (EC 6.3.5.4), no gene assigned.
- H2O + L-Asparagine => NH3 + L-Aspartate in the cytosol. L-Asparagine amidohydrolase (EC 3.5.1.1, 3.5.1.38), no gene assigned.
- ATP + NH3 + L-Aspartate => PPi + AMP + L-Asparagine in the cytosol. L-Aspartate:ammonia ligase (AMP-forming) (EC 6.3.1.1), no gene assigned.
- ATP + L-Aspartate + Citrulline <=> PPi + AMP + L-Argininosuccinate in the cytosol. L-Citrulline:L-aspartate ligase (AMP-forming) (EC 6.3.4.5), no gene assigned.
- L-Argininosuccinate => L-Arginine + Fumarate in the cytosol. N-(L-Argininosuccinate) arginie-lyase (EC 4.3.2.1), no gene assigned.
- L-Glutamine + D-fructose-6-phosphate => L-Glutamate + D-Glucosamine phosphate in the cytosol. L-Glutamine:D-fructose-6-phosphate aminotransferase (hexose (EC 2.6.1.16), no gene assigned.